One subsystem of EMBL GEMs Borreliella bissettii DN127, a genome-scale metabolic model of Borreliella bissettii DN127: 6 reactions.
The model file names no subsystems; reactions are grouped by the subsystem or pathway that their identifiers have in BiGG, VMH, KEGG or MetaCyc, so a group may be only a fragment of its pathway.

1. Anthranilate synthase, EC 4.1.3.27
   Chorismate + L-Glutamine => Anthranilate + L-Glutamate + H+ + Pyruvate  (cytosol)

2. Anthranilate phosphoribosyltransferase, EC 2.4.2.18
   Anthranilate + 5-Phospho-alpha-D-ribose 1-diphosphate => Diphosphate + N-(5-Phospho-D-ribosyl)anthranilate  (cytosol)

3. Phosphoribosylanthranilate isomerase (irreversible), EC 5.3.1.24
   N-(5-Phospho-D-ribosyl)anthranilate => 1-(2-Carboxyphenylamino)-1-deoxy-D-ribulose 5-phosphate  (cytosol)

4. Indole-3-glycerol-phosphate synthase, EC 4.1.1.48
   1-(2-Carboxyphenylamino)-1-deoxy-D-ribulose 5-phosphate + H+ => C'-(3-Indolyl)-glycerol 3-phosphate + CO2 + H2O  (cytosol)

5. Tryptophan synthase (indoleglycerol phosphate), EC 4.2.1.20
   C'-(3-Indolyl)-glycerol 3-phosphate => Glyceraldehyde 3-phosphate + Indole  (cytosol)

6. Tryptophan synthase (indole), EC 4.2.1.20
   Indole + L-Serine => H2O + L-Tryptophan  (cytosol)

Subsystem: Tyrosine, Tryptophan, and Phenylalanine Metabolism